AGORA2 Escherichia coli O104 H4 str C236 11: Fatty acid biosynthesis
Organism: Escherichia coli O104 H4 str C236 11
3 reactions and 2 genes.

- 3-Hydroxy-OPC4-CoA + NAD+ ⇌ 3-Oxo-OPC4-CoA + H+ + NADH in the cytosol. 3-Hydroxy-OPC4-CoA :NAD+ Oxidoreductase, encoded by EUBG_RS02220 or EUBG_RS10465.
- 3-Hydroxy-OPC6-CoA + NAD+ ⇌ 3-Oxo-OPC6-CoA + H+ + NADH in the cytosol. 3-Hydroxy-OPC6-CoA:NAD+ Oxidoreductase, encoded by EUBG_RS02220 or EUBG_RS10465.
- 3-Hydroxy-OPC8-CoA + NAD+ ⇌ 3-Oxo-OPC8-CoA + H+ + NADH in the cytosol. 3-Hydroxy-OPC8-CoA:NAD+ Oxidoreductase, encoded by EUBG_RS02220 or EUBG_RS10465.

Genes: EUBG_RS02220, EUBG_RS10465